Glyoxylate and dicarboxylate metabolism in an organism or community that the file does not name
Subsystem of SRR9220692.asm1 (Gibbons-Lab/2021_microbiome_course_data), a genome-scale metabolic model of an organism or community that the file does not name. It holds 4 reactions and 3 genes.
The model file names no subsystems; reactions are grouped by the subsystem or pathway that their identifiers have in BiGG, VMH, KEGG or MetaCyc, so a group may be only a fragment of its pathway.

- 4 Hydroxy 2 oxoglutarate <-> Glyoxylate + Pyruvate in the cytosol. 2-dehydro-3-deoxy-phosphogluconate aldolase (EC 4.1.3.16, 4.1.3.42), no gene assigned. Rhea 18169, 18170; KEGG R00470; MetaNetX MNXR97219.
- Glyoxylate + H2O + NAD+ -> 2 H+ + NADH + Oxalate in the cytosol. Glyoxylate oxidase, encoded by k141_13_144. MetaNetX MNXR100304.
- Glyoxylate + L-Serine <-> Glycine + Hydroxypyruvate in the cytosol. Serine-glyoxilate aminotransferase (EC 2.6.1.45), no gene assigned. Rhea 19125, 19126; KEGG R00588; MetaNetX MNXR104361.
- (R)-3-Hydroxybutyryl-CoA <-> Crotonoyl-CoA + H2O in the cytosol. (3R)-3-Hydroxybutanoyl-CoA hydro-lyase (EC 4.2.1.55), encoded by k141_17_153 or k141_17_154. MetaNetX MNXR94890.